alaninedegradationII(toD-lactate) in Zea mays
Subsystem of PlantCoreMetabolism v1.3.0 (cropsinsilico/tissue-specific-FBA-models), a genome-scale metabolic model of Zea mays. It holds 4 reactions and 14 genes.

- L-ALPHA-ALANINE + 2-KETOGLUTARATE <=> Pyruvate + L-Glutamate in the peroxisome. ALANINE-AMINOTRANSFERASE-RXN:Alanine aminotransferase (EC 2.6.1.2), encoded by Zm00001d007937 or Zm00001d032984 or Zm00001d020590 or Zm00001d030557 or Zm00001d022152 or Zm00001d006875 or Zm00001d003953 or Zm00001d014258 or Zm00001d008277 or Zm00001d018639 or Zm00001d044135.
- L-ALPHA-ALANINE + 2-KETOGLUTARATE <=> Pyruvate + L-Glutamate in the cytoplasm. ALANINE-AMINOTRANSFERASE-RXN:Alanine aminotransferase (EC 2.6.1.2), encoded by Zm00001d007937 or Zm00001d032984 or Zm00001d020590 or Zm00001d030557 or Zm00001d022152 or Zm00001d006875 or Zm00001d003953 or Zm00001d014258 or Zm00001d008277 or Zm00001d018639 or Zm00001d044135.
- 2-KETOGLUTARATE + L-ALPHA-ALANINE <=> L-Glutamate + Pyruvate in the mitochondrion. ALANINE-AMINOTRANSFERASE-RXN:Alanine aminotransferase (EC 2.6.1.2), encoded by Zm00001d007937 or Zm00001d032984 or Zm00001d020590 or Zm00001d030557 or Zm00001d022152 or Zm00001d006875 or Zm00001d003953 or Zm00001d014258 or Zm00001d008277 or Zm00001d018639 or Zm00001d044135.
- L-Glutamate + H2O + NAD => NADH + NH3 + 2-KETOGLUTARATE + H+ in the mitochondrion. GLUTAMATE-DEHYDROGENASE-RXN:Glutamate dehydrogenase (EC 1.4.1.2), encoded by Zm00001d034420 or Zm00001d016419 or Zm00001d025984.